# Cardiolipin Biosynthesis CL(18:1(9Z)/18:1(9Z)/18:3(6Z,9Z,12Z)/20:1(13Z)) (SMP0081548, PW082564)

Organism: Arabidopsis thaliana
Category: Metabolite Pathway / Metabolic

## Steps
1. NADH + Dihydroxyacetone phosphate + Hydrogen Ion => NAD + Glycerol 3-phosphate; catalyst: Glycerol-3-phosphate dehydrogenase [NAD(+)], chloroplastic (DHAPRD)
2. Oleoyl-CoA + Glycerol 3-phosphate => Coenzyme A + LPA(18:1(9Z)/0:0); catalyst: glycerol-3-phosphate acyltransferase 1 (GPAT1)
3. LPA(18:1(9Z)/0:0) + Oleoyl-CoA => Coenzyme A + PA(18:1(9Z)/18:1(9Z)); catalyst: 1-acyl-sn-glycerol-3-phosphate acyltransferase 3 (LPAT3)
4. Transport: PA(18:1(9Z)/18:1(9Z)) [Mitochondrial Outer Membrane] => PA(18:1(9Z)/18:1(9Z)) [Mitochondrial Inner Membrane]
5. Cytidine triphosphate + PA(18:1(9Z)/18:1(9Z)) => CDP-DG(18:1(9Z)/18:1(9Z)) + Pyrophosphate; catalyst: Phosphatidate cytidylyltransferase 1 (CDS1); EC 2.7.7.41
6. CDP-DG(18:1(9Z)/18:1(9Z)) + Glycerol 3-phosphate => Cytidine monophosphate + PGP(18:1(9Z)/18:1(9Z)); catalyst: CDP-diacylglycerol--glycerol-3-phosphate 3-phosphatidyltransferase 1, chloroplastic (PGP1); EC 2.7.8.5
7. Water + PGP(18:1(9Z)/18:1(9Z)) => PG(18:1(9Z)/18:1(9Z)) + Phosphate; catalyst: Putative dual specificity protein phosphatase DSP8 (AT2G35680)
8. PG(18:1(9Z)/18:1(9Z)) + CDP-DG(18:3(6Z,9Z,12Z)/20:1(13Z)) => Cytidine monophosphate + CL(18:1(9Z)/18:1(9Z)/18:3(6Z,9Z,12Z)/20:1(13Z)); catalyst: Cardiolipin synthase (CMP-forming), mitochondrial (CLS)

## Linked pathways
Glycolysis via Dihydroxyacetone phosphate

## Proteins
Cardiolipin synthase (CMP-forming), mitochondrial (CLS, Q93YW7); Phosphatidate cytidylyltransferase 1 (CDS1, O04928); 1-acyl-sn-glycerol-3-phosphate acyltransferase 3 (LPAT3, Q9SYC8); Putative dual specificity protein phosphatase DSP8 (AT2G35680, Q9ZQP1); glycerol-3-phosphate acyltransferase 1 (GPAT1, Q9SHJ5); CDP-diacylglycerol--glycerol-3-phosphate 3-phosphatidyltransferase 1, chloroplastic (PGP1, O80952); Glycerol-3-phosphate dehydrogenase [NAD(+)] 1, chloroplastic (DHAPRD, Q9SCX9)

## Metabolites
CDP-DG(18:1(9Z)/18:1(9Z)); CDP-DG(18:3(6Z,9Z,12Z)/20:1(13Z)); CL(18:1(9Z)/18:1(9Z)/18:3(6Z,9Z,12Z)/20:1(13Z)); Coenzyme A; Cytidine monophosphate; Cytidine triphosphate; Dihydroxyacetone phosphate; Glycerol 3-phosphate; Hydrogen Ion; LPA(18:1(9Z)/0:0); NAD; NADH; Oleoyl-CoA; PA(18:1(9Z)/18:1(9Z)); PG(18:1(9Z)/18:1(9Z)); PGP(18:1(9Z)/18:1(9Z)); Phosphate; Pyrophosphate; Water

## Summary
Cardiolipin (CL) is an important component of the inner mitochondrial membrane, and it is essential for the optimal function of numerous enzymes that are involved in mitochondrial energy metabolism (Wikipedia). Cardiolipin biosynthesis occurs mainly in the mitochondria. All membrane-localized enzymes are coloured dark green in the image. First, dihydroxyacetone phosphate (or glycerone phosphate) from glycolysis is used by the chloroplastic enzyme glycerol-3-phosphate dehydrogenase [NAD(+)] to synthesize sn-glycerol 3-phosphate. Second, the mitochondrial enzyme glycerol-3-phosphate acyltransferase esterifies an acyl-group to the sn-1 position of sn-glycerol 3-phosphate to form 1-acyl-sn-glycerol 3-phosphate (lysophosphatidic acid or LPA). Third, the enzyme 1-acyl-sn-glycerol-3-phosphate acyltransferase converts LPA into phosphatidic acid (PA or 1,2-diacyl-sn-glycerol 3-phosphate) by esterifying an acyl-group to the sn-2 position of the glycerol backbone. PA is then transferred to the inner mitochondrial membrane to continue cardiolipin synthesis. Fourth, magnesium-dependent phosphatidate cytidylyltransferase catalyzes the conversion of PA into CDP-diacylglycerol. Fifth, CDP-diacylglycerol--glycerol-3-phosphate 3-phosphatidyltransferase synthesizes phosphatidylglycerophosphate (PGP). Sixth, phosphatidylglycerophosphatase and protein-tyrosine phosphatase dephosphorylates PGP to form phosphatidylglycerol (PG). Last, cardiolipin synthase catalyzes the synthesis of cardiolipin by transferring a phosphatidyl group from a second CDP-diacylglycerol to PG. It requires a divalent metal cation cofactor.

## References
PMID 22409430, PMID 22303259, PMID 9628582, PMID 27862469, PMID 14593172, PMID 12897259, PMID 11130712, PMID 14993207, PMID 9085581, PMID 12068104, PMID 10617197